CP063780 (sDiegoMart/coralme): Reactions with no subsystem
Organism: an organism or community that the file does not name
105 reactions and 93 genes.

1. ADK1irr, EC 2.7.4.3
   ATP + AMP -> 2 ADP  (cytosol)
   Genes: G_PA14_16700

2. G6PDH2rirr, EC 1.1.1.49, 1.1.1.363
   NADP+ + D-Glucose 6-phosphate -> H+ + NADPH + 6-phospho-D-glucono-1,5-lactone  (cytosol)
   Genes: G_PA14_23070

3. GLUDyirr, EC 1.4.1.4
   L-Glutamate + H2O + NADP+ -> Ammonium + H+ + NADPH + 2-Oxoglutarate  (cytosol)
   Genes: G_PA14_60710

4. PSERTr, EC 2.6.1.52
   L-Glutamate + 3-Phosphohydroxypyruvate <-> 2-Oxoglutarate + O-Phospho-L-serine  (cytosol)
   Genes: G_PA14_23270

5. Glutaredoxin reductase (GRXR), EC 1.8.4.2
   2 Reduced glutathione + Glutaredoxin (oxidized) -> Oxidized glutathione + Glutaredoxin (reduced)  (cytosol)
   Genes: G_PA14_67740

6. LLEUDrirr, EC 1.4.1.9
   H2O + NAD+ + L-Leucine -> Ammonium + H+ + NADH + 4-Methyl-2-oxopentanoate  (cytosol)
   Genes: G_PA14_19870

7. PRPPSirr, EC 2.7.6.1
   ATP + Alpha-D-Ribose 5-phosphate -> H+ + AMP + 5-Phospho-alpha-D-ribose 1-diphosphate  (cytosol)
   Genes: G_PA14_61770

8. TDSK_PA, EC 2.7.1.130
   ATP + Lipid A Disaccharide <-> ADP + H+ + Pseudomonas aeruginosa Lipid A precursor  (cytosol)
   Genes: G_PA14_25510

9. Pseudomonas lipid A reaction 2 (rxn13873), EC 2.3.1.241
   2 Dodecanoyl-ACP (n-C12:0ACP) + Pseudomonas aeruginosa Lipid A precursor <-> 2 Acyl carrier protein + 2,3,2'3'-Tetrakis(beta-hydroxymyristoyl)-D-glucosaminyl-1,6-beta-D-glucosamine 1,4'-bisphosphate  (cytosol)
   Genes: G_PA14_00120 or G_PA14_22050

10. 3-deoxy-D-manno-octulosonic acid transferase (rxn13878), EC 2.4.99.13, 2.4.99.14, 2.4.99.15, 2.4.99.12
   2,3,2'3'-Tetrakis(beta-hydroxymyristoyl)-D-glucosaminyl-1,6-beta-D-glucosamine 1,4'-bisphosphate + CMP-3-deoxy-D-manno-octulosonate <-> H+ + CMP + Pseudomonas aeruginosa KDO-lipidA  (cytosol)
   Genes: G_PA14_65960

11. 3-deoxy-D-manno-octulosonic acid transferase (rxn13879), EC 2.4.99.13, 2.4.99.14, 2.4.99.15, 2.4.99.12
   CMP-3-deoxy-D-manno-octulosonate + Pseudomonas aeruginosa KDO-lipidA <-> H+ + CMP + Pseudomonas aeruginosa KDO2-lipidA  (cytosol)
   Genes: G_PA14_65960

12. rPY00222
   2 H+ + ADP-L-glycero-D-manno-heptose + Pseudomonas aeruginosa KDO2-lipidA -> ADP + PA core1 - lipidA  (cytosol)
   Genes: G_PA14_66240

13. rPY00221
   2 H+ + ADP-L-glycero-D-manno-heptose + PA core1 - lipidA -> ADP + PA core2 - lipidA  (cytosol)
   Genes: G_PA14_66250

14. alpha 1,3-glucosyltransferase (rxn13866), EC 2.4.1.-
   UDPgalactose + PA core2 - lipidA -> UDP + PA core3 - lipidA  (cytosol)
   Genes: G_PA14_66230

15. alpha 1,3-glucosyltransferase (rxn13867), EC 2.4.1.-
   3 UDPglucose + PA core3 - lipidA -> 3 UDP + PA core4 - lipidA  (cytosol)
   Genes: G_PA14_66230

16. L-rhamnotransferase (rxn13868)
   2 DTDP-L-rhamnose + PA core4 - lipidA -> 2 DTDP + PA core5 - lipidA  (cytosol)

17. b-D-glucosyltransferase (rxn13869), EC 2.4.1.-
   UDPglucose + PA core5 - lipidA -> UDP + PA core6 - lipidA  (cytosol)
   Genes: G_PA14_66230

18. Pseudomonas aeruginosa LPS lumped 2,4,and 6 heptokinases (rxn13870), EC 2.7.1.-
   3 ATP + PA core6 - lipidA -> 3 ADP + 3 H+ + PA core7 - lipidA  (cytosol)
   Genes: G_PA14_66220 and G_PA14_66210

19. Pseudomonas aeruginosa LPS lumped L-ala and CONH2 addition reaction (rxn13871)
   L-Alanine + Carbamoyl phosphate + PA core7 - lipidA -> Phosphate + H2O + Pseudomonas aeruginosa LPS core + KDO2-lipidA  (cytosol)

20. Pseudomonas aeruginosa LPS A-band synthesis (rxn13876)
   rha4glcnacppund + Pseudomonas aeruginosa LPS core + KDO2-lipidA -> Undecaprenyl diphosphate + Pseudomonas aeruginosa A-band lipopolysaccharide  (cytosol)

21. Peptidoglycan subunit synthesis (rxn10199), EC 2.4.1.129
   Undecaprenyl-diphospho-N-acetylmuramoyl-(N-acetylglucosamine)-L-ala-D-glu-meso-2,6-diaminopimeloyl-D-ala-D-ala <-> Undecaprenyl diphosphate + peptido_pa  (cytosol)
   Genes: G_PA14_12060 or G_PA14_57425 or G_PA14_62200

22. Changed stoichiometry from original (RNA, Glycogen, Formula Wts), scaled (BIOMASS_PA14_v27M)
   70.4959 ATP + 0.188682 L-Glutamate + 66.0235 H2O + 0.000197197 CoA + 0.0440332 Phosphatidylethanolamine (dihexadecanoyl, n-C16:0) + 0.0186792 Phosphatidylethanolamine (dihexadec-9enoyl, n-C16:1) + 0.00190522 Phosphatidylethanolamine (dioctadecanoyl, n-C18:0) + 0.0627923 Phosphatidylethanolamine (dioctadec-11-enoyl, n-C18:1) + 0.011562 Phosphatidylglycerol (dihexadecanoyl, n-C16:0) + 0.00349713 Phosphatidylglycerol (dihexadec-9-enoyl, n-C16:1) + 0.000388243 Phosphatidylglycerol (dioctadecanoyl, n-C18:0) + 0.0106414 Phosphatidylglycerol (dioctadec-11-enoyl, n-C18:1) + 0.161058 GTP + 0.54511 L-Leucine + 0.23376 L-Aspartate + 0.511459 L-Alanine + 0.266984 L-Glutamine + 0.0442179 L-Cysteine + 0.243866 L-Serine + 0.185158 L-Threonine + 0.095543 L-Histidine + 0.000262925 Thiamine diphosphate + 0.161116 CTP + 0.0127329 DATP + 0.0250501 DGTP + 0.0760532 Putrescine + 0.367824 Glycine + 0.0904991 L-Methionine + 0.116304 L-Asparagine + 0.334718 L-Arginine + 0.22318 L-Proline + 0.12681 L-Lysine + 0.155476 L-Phenylalanine + 0.183382 L-Isoleucine + 0.0818728 UTP + 0.0250501 DCTP + 0.000262925 5,10-Methylenetetrahydrofolate + 0.0127329 DTTP + 0.0656049 L-Tryptophan + 0.300757 L-Valine + 0.111113 L-Tyrosine + 0.181524 Glycogen + 0.000262925 Ubiquinol-9 + 0.0629017 peptido_pa + 0.00125238 pe170cyc + 0.00278455 pe190cyc + 0.000729427 pg170cyc + 0.00145885 pg190cyc + 0.000494264 clpn170cyc + 0.000900876 clpn190cyc + 0.000262925 [2Fe-2S] iron-sulfur cluster + 0.0218083 Pseudomonas aeruginosa LPS core + KDO2-lipidA + 0.00723622 Cardiolipin (tetrahexadecanoyl, n-C16:0) + 0.00383481 Cardiolipin (tetrahexadec-9-enoyl, n-C16:1) + 0.000348176 Cardiolipin (tetraoctadecanoyl, n-C18:0) + 0.0109469 Cardiolipin (tetraoctadec-11-enoyl, n-C18:1) -> 70.4139 ADP + 70.4139 Phosphate + 70.4139 H+ + 0.561556 Diphosphate  (cytosol)

23. Changed stoichiometry from original (RNA, Glycogen, Formula Wts), scaled (BIOMASS_PA14_v27M_ANA)
   70.4959 ATP + 0.188682 L-Glutamate + 66.0235 H2O + 0.000197197 CoA + 0.044065 Phosphatidylethanolamine (dihexadecanoyl, n-C16:0) + 0.0186926 Phosphatidylethanolamine (dihexadec-9enoyl, n-C16:1) + 0.0019066 Phosphatidylethanolamine (dioctadecanoyl, n-C18:0) + 0.0628377 Phosphatidylethanolamine (dioctadec-11-enoyl, n-C18:1) + 0.0115703 Phosphatidylglycerol (dihexadecanoyl, n-C16:0) + 0.00349966 Phosphatidylglycerol (dihexadec-9-enoyl, n-C16:1) + 0.000388524 Phosphatidylglycerol (dioctadecanoyl, n-C18:0) + 0.0106491 Phosphatidylglycerol (dioctadec-11-enoyl, n-C18:1) + 0.161058 GTP + 0.54511 L-Leucine + 0.23376 L-Aspartate + 0.511459 L-Alanine + 0.266984 L-Glutamine + 0.0442179 L-Cysteine + 0.243866 L-Serine + 0.185158 L-Threonine + 0.095543 L-Histidine + 0.161116 CTP + 0.0127329 DATP + 0.0250501 DGTP + 0.0760532 Putrescine + 0.367824 Glycine + 0.0904991 L-Methionine + 0.116304 L-Asparagine + 0.334718 L-Arginine + 0.22318 L-Proline + 0.12681 L-Lysine + 0.155476 L-Phenylalanine + 0.183382 L-Isoleucine + 0.0818728 UTP + 0.0250501 DCTP + 0.000262925 5,10-Methylenetetrahydrofolate + 0.0127329 DTTP + 0.0656049 L-Tryptophan + 0.300757 L-Valine + 0.111113 L-Tyrosine + 0.181524 Glycogen + 0.000262925 Ubiquinol-9 + 0.0629017 peptido_pa + 0.00125329 pe170cyc + 0.00278656 pe190cyc + 0.000729953 pg170cyc + 0.00145991 pg190cyc + 0.000494621 clpn170cyc + 0.000901526 clpn190cyc + 0.000262925 [2Fe-2S] iron-sulfur cluster + 0.0218083 Pseudomonas aeruginosa LPS core + KDO2-lipidA + 0.00724145 Cardiolipin (tetrahexadecanoyl, n-C16:0) + 0.00383758 Cardiolipin (tetrahexadec-9-enoyl, n-C16:1) + 0.000348428 Cardiolipin (tetraoctadecanoyl, n-C18:0) + 0.0109548 Cardiolipin (tetraoctadec-11-enoyl, n-C18:1) -> 70.4139 ADP + 70.4139 Phosphate + 70.4139 H+ + 0.561556 Diphosphate  (cytosol)

24. COBK1, EC 2.7.7.62, 2.7.1.156
   ATP + H+ + Adenosyl cobinamide -> ADP + Adenosyl-cobinamide phosphate  (cytosol)
   Genes: G_PA14_47680

25. COBK2, EC 2.7.7.62, 2.7.1.156
   H+ + GTP + Adenosyl cobinamide -> GDP + Adenosyl-cobinamide phosphate  (cytosol)
   Genes: G_PA14_47680

26. 2-octaprenylphenol hydroxylase (rxn13107)
   0.5 O2 + 2-nonaprenylphenol -> 2-nonaprenyl-6-hydroxyphenol  (cytosol)
   Genes: G_PA14_66920

27. Dimethyladenosine transferase (rxn12892), EC 2.1.1.222, 2.1.1.64
   S-Adenosyl-L-methionine + 2-nonaprenyl-6-hydroxyphenol <-> H+ + S-Adenosyl-L-homocysteine + 2-nonaprenyl-6-methoxyphenol  (cytosol)
   Genes: G_PA14_23220

28. 2-octaprenyl-6-methoxyphenol hydroxylase (rxn13108), EC 1.14.13.-
   0.5 O2 + 2-nonaprenyl-6-methoxyphenol -> 2-nonaprenyl-6-methoxy-1,4-benzoquinol  (cytosol)
   Genes: G_PA14_68980

29. Ubiquinone biosynthesis methyltransferase COQ5, mitochondrial (rxn12879), EC 2.1.1.201, 2.1.1.163
   S-Adenosyl-L-methionine + 2-nonaprenyl-6-methoxy-1,4-benzoquinol <-> H+ + S-Adenosyl-L-homocysteine + 2-nonaprenyl-3-methyl-6-methoxy-1,4-benzoquinol  (cytosol)
   Genes: G_PA14_66900

30. rxn12880, EC 1.14.13.-
   0.5 O2 + 2-nonaprenyl-3-methyl-6-methoxy-1,4-benzoquinol -> 3-Demethylubiquinol-9  (cytosol)
   Genes: G_PA14_08400 or G_PA14_68955

31. rxn12880_pphn
   NAD+ + Prephenate + 2-nonaprenyl-3-methyl-6-methoxy-1,4-benzoquinol -> NADH + CO2 + Phenylpyruvate + 3-Demethylubiquinol-9  (cytosol)
   Genes: G_PA14_13290 and G_PA14_13300

32. 2-octaprenyl-6-methoxyphenol hydroxylase (rxn13108_pphn)
   NAD+ + Prephenate + 2-nonaprenyl-6-methoxyphenol -> NADH + CO2 + Phenylpyruvate + 2-nonaprenyl-6-methoxy-1,4-benzoquinol  (cytosol)
   Genes: G_PA14_13290 and G_PA14_13300

33. (E)-octaprenyl-diphosphate:isopentenyl-diphosphate (rxn05028), EC 2.5.1.90
   Isopentenyl diphosphate + All-trans-Octaprenyl diphosphate -> Diphosphate + Solanesyl diphosphate  (cytosol)
   Genes: G_PA14_60470

34. rPY00162, EC 2.3.1.51
   Cis-hexadec-9-enoyl-[acyl-carrier protein] (n-C16:1) + 1-hexadecanoyl-sn-glycerol 3-phosphate -> Acyl carrier protein + pa160161  (cytosol)
   Genes: G_PA14_00060 or G_PA14_31750

35. rPY00163, EC 2.7.7.41
   H+ + CTP + pa160161 -> Diphosphate + CDP-pa160161  (cytosol)
   Genes: G_PA14_17120 or G_PA14_31760

36. rPY00164, EC 2.7.8.8
   L-Serine + CDP-pa160161 -> H+ + CMP + ps160161  (cytosol)
   Genes: G_PA14_62120

37. rPY00165, EC 4.1.1.65
   H+ + ps160161 -> CO2 + pe160161  (cytosol)
   Genes: G_PA14_65500

38. rPY00166
   S-Adenosyl-L-methionine + pe160161 -> H+ + pe170cyc  (cytosol)

39. rPY00172, EC 2.7.8.5
   Glycerol 3-phosphate + CDP-pa160161 -> H+ + CMP + pgp160161  (cytosol)
   Genes: G_PA14_31700 or G_PA14_30670

40. rPY00173, EC 3.1.3.27
   H2O + pgp160161 -> Phosphate + pg160161  (cytosol)
   Genes: G_PA14_11470

41. rPY00174
   S-Adenosyl-L-methionine + pg160161 -> H+ + pg170cyc  (cytosol)

42. rPY00184, EC 2.7.8.-
   2 pg160161 -> Glycerol + clpn160161  (cytosol)
   Genes: G_PA14_71220

43. rPY00180
   S-Adenosyl-L-methionine + 2 clpn160161 -> 2 H+ + clpn170cyc  (cytosol)

44. cardiolipin synthase (periplasmic, n-C16:0) (rxn08229), EC 2.7.8.-
   2 Phosphatidylglycerol (dihexadecanoyl, n-C16:0) <-> Glycerol + Cardiolipin (tetrahexadecanoyl, n-C16:0)  (cytosol)
   Genes: G_PA14_71220

45. cardiolipin synthase (periplasmic, n-C16:1) (rxn08230), EC 2.7.8.-
   2 Phosphatidylglycerol (dihexadec-9-enoyl, n-C16:1) <-> Glycerol + Cardiolipin (tetrahexadec-9-enoyl, n-C16:1)  (cytosol)
   Genes: G_PA14_71220

46. cardiolipin synthase (periplasmic, n-C18:0) (rxn08231), EC 2.7.8.-
   2 Phosphatidylglycerol (dioctadecanoyl, n-C18:0) <-> Glycerol + Cardiolipin (tetraoctadecanoyl, n-C18:0)  (cytosol)
   Genes: G_PA14_71220

47. cardiolipin synthase (periplasmic, n-C18:1) (rxn08232), EC 2.7.8.-
   2 Phosphatidylglycerol (dioctadec-11-enoyl, n-C18:1) <-> Glycerol + Cardiolipin (tetraoctadec-11-enoyl, n-C18:1)  (cytosol)
   Genes: G_PA14_71220

48. rPY00167, EC 2.3.1.51
   Cis-octadec-11-enoyl-[acyl-carrier protein] (n-C18:1) + 1-octadecanoyl-sn-glycerol 3-phosphate -> Acyl carrier protein + pa180181  (cytosol)
   Genes: G_PA14_00060 or G_PA14_31750

49. rPY00168, EC 2.7.7.41
   H+ + CTP + pa180181 -> Diphosphate + CDP-pa180181  (cytosol)
   Genes: G_PA14_17120 or G_PA14_31760

50. rPY00169, EC 2.7.8.8
   L-Serine + CDP-pa180181 -> H+ + CMP + ps180181  (cytosol)
   Genes: G_PA14_62120

51. rPY00170, EC 4.1.1.65
   H+ + ps180181 -> CO2 + pe180181  (cytosol)
   Genes: G_PA14_65500

52. rPY00171
   S-Adenosyl-L-methionine + pe180181 -> H+ + pe190cyc  (cytosol)

53. rPY00175, EC 2.7.8.5
   Glycerol 3-phosphate + CDP-pa180181 -> H+ + CMP + pgp180181  (cytosol)
   Genes: G_PA14_31700 or G_PA14_30670

54. rPY00176, EC 3.1.3.27
   H2O + pgp180181 -> Phosphate + pg180181  (cytosol)
   Genes: G_PA14_11470

55. rPY00177
   S-Adenosyl-L-methionine + pg180181 -> H+ + pg190cyc  (cytosol)

56. rPY00183, EC 2.7.8.-
   2 pg180181 -> Glycerol + clpn180181  (cytosol)
   Genes: G_PA14_71220

57. rPY00182
   S-Adenosyl-L-methionine + 2 clpn180181 -> 2 H+ + clpn190cyc  (cytosol)

58. malonate decarboxylase (rxn12206), EC 2.3.1.187, 4.1.1.87
   H+ + Malonate -> CO2 + Acetate  (cytosol)
   Genes: G_PA14_02550 and G_PA14_02570 and G_PA14_02580 and G_PA14_02590

59. rJB00258, EC 4.2.1.56, 4.2.1.-
   H2O + Itaconyl-CoA <-> L-Citramalyl-CoA  (cytosol)
   Genes: G_PA14_52910

60. S-2-hydroxylauroyl-ACP synthase (rxn13792), EC 1.14.11.-
   0.5 O2 + Dodecanoyl-ACP (n-C12:0ACP) -> 2-hydroxydodecanoyl-[acyl-carrier protein]  (cytosol)
   Genes: G_PA14_58550 or G_PA14_52150

61. rJB00263, EC 1.6.99.3
   H+ + NADH + Ubiquinone-9 -> NAD+ + Ubiquinol-9  (cytosol)
   Genes: G_PA14_58870

62. rJB00265, EC 1.6.5.5, 1.6.5.2
   H+ + NADPH + Ubiquinone-9 -> NADP+ + Ubiquinol-9  (cytosol)
   Genes: G_PA14_00250

63. rJB00262, EC 1.1.5.4
   L-Malate + Ubiquinone-9 -> Oxaloacetate + Ubiquinol-9  (cytosol)
   Genes: G_PA14_19470 or G_PA14_61400

64. rJB00261, EC 1.1.2.3
   L-Lactate + Ubiquinone-9 -> Pyruvate + Ubiquinol-9  (cytosol)
   Genes: G_PA14_63090 or G_PA14_33860

65. rJB00259i, EC 1.3.5.2
   (S)-Dihydroorotate + Ubiquinone-9 -> Orotate + Ubiquinol-9  (cytosol)
   Genes: G_PA14_24640

66. 2-Methyl-3-oxopropanoate:NAD+ oxidoreductase (CoA-propanoylating) (rxn00671), EC 1.2.1.18, 1.2.1.27
   NAD+ + CoA + 3-Oxo-2-methylpropanoate <-> NADH + CO2 + Propanoyl-CoA  (cytosol)
   Genes: G_PA14_01600

67. choline dehydrogenase (FAD-dependent) (rxn10062), EC 1.1.99.1
   FAD + Choline <-> FADH2 + Betaine aldehyde  (cytosol)
   Genes: G_PA14_70940 or G_PA14_04780 or G_PA14_16390 or G_PA14_37100

68. TRSARrirr, EC 1.1.1.60
   H+ + NADH + 2-Hydroxy-3-oxopropanoate -> NAD+ + (R)-Glycerate  (cytosol)
   Genes: G_PA14_45020

69. VALDHrirr, EC 1.4.1.9
   H2O + NAD+ + L-Valine -> Ammonium + H+ + NADH + 3-Methyl-2-oxobutanoate  (cytosol)
   Genes: G_PA14_19870

70. 2,4-dienoyl-CoA reductase (C8) (rxn13909), EC 1.3.1.34
   H+ + NADPH + trans,trans-2,3,4,5-tetradehydroacyl-CoA (C8) <-> NADP+ + Trans-2,3-didehydroacyl-CoA (C8)  (cytosol)
   Genes: G_PA14_24170

71. sarcosine:oxygen oxidoreductase (deaminating) (rxn04093), EC 2.1.1.61, 1.1.5.3, 1.4.3.-, 1.4.3.19, 1.4.99.6, 1.4.99.5
   H2O + O2 + Sarcosine -> Hydrogen peroxide + Glyoxylate + Methanamine  (cytosol)
   Genes: G_PA14_51040 or G_PA14_14010 or G_PA14_60270 or G_PA14_28180 or G_PA14_19400 or G_PA14_70100

72. AGODH
   CoA + NADP+ + Glyoxylate <-> H+ + NADPH + Oxalyl-CoA  (cytosol)

73. OXACT
   Succinyl-CoA + Oxalate <-> Succinate + Oxalyl-CoA  (cytosol)

74. SUCOASr, EC 6.2.1.5
   ATP + CoA + Succinate <-> ADP + Phosphate + Succinyl-CoA  (cytosol)
   Genes: G_PA14_43950 and G_PA14_43940

75. rPY00214, EC 2.7.8.24
   Choline + CDP-diacylglycerol -> H+ + CMP + Lecithin  (cytosol)
   Genes: G_PA14_14110

76. rJB00279_new, EC 1.1.1.215
   H+ + NADPH + 2-Dehydro-D-gluconate <-> NADP+ + D-Gluconate  (cytosol)
   Genes: G_PA14_13500

77. rPY00217
   10-Formyltetrahydrofolate + N5 hydroxyL ornithine -> 5,6,7,8-Tetrahydrofolate + N5-formyl-N5-hydroxy-L-ornithine  (cytosol)
   Genes: G_PA14_33700

78. SUCD4i, EC 1.5.5.1
   FADH2 + Ubiquinone-8 -> FAD + Ubiquinol-8  (cytosol)
   Genes: G_PA14_25880 and G_PA14_25860 and G_PA14_25840

79. SUCD4i_q9, EC 1.5.5.1
   FADH2 + Ubiquinone-9 -> FAD + Ubiquinol-9  (cytosol)
   Genes: G_PA14_25880 and G_PA14_25860 and G_PA14_25840

80. D-Mannose-6-phosphate ketol-isomerase (rxn00559), EC 2.7.7.13, 5.3.1.8
   D-Mannose 6-phosphate <-> D-Fructose 6-phosphate  (cytosol)
   Genes: G_PA14_18380

81. GLYCOX2_PA, EC 1.4.3.19
   O2 + Glycine -> Hydrogen peroxide + H+ + Dehydroglycine  (cytosol)
   Genes: G_PA14_60270

82. THZPSN3_PA, EC 2.8.1.10
   ATP + 3 H+ + NADPH + 1-deoxy-D-xylulose 5-phosphate + Dehydroglycine + IscS with bound sulfur -> 2 H2O + NADP+ + AMP + Diphosphate + IscS sulfur acceptor protein + 2-[(2R,5Z)-2-Carboxy-4-methylthiazol-5(2H)-ylidene]ethyl phosphate  (cytosol)
   Genes: G_PA14_67580 and G_PA14_04980

83. TENI
   2-[(2R,5Z)-2-Carboxy-4-methylthiazol-5(2H)-ylidene]ethyl phosphate -> 2-(2-Carboxy-4-methylthiazol-5-yl)ethyl phosphate  (cytosol)

84. TMPPP_PA, EC 2.5.1.3
   2-Methyl-4-amino-5-hydroxymethylpyrimidine diphosphate + 2-(2-Carboxy-4-methylthiazol-5-yl)ethyl phosphate -> H+ + Diphosphate + CO2 + Thiamin monophosphate  (cytosol)
   Genes: G_PA14_12400

85. THMPPi, EC 3.1.3.1, 3.6.1.-
   H2O + Thiamin monophosphate -> Phosphate + Thiamin  (cytosol)
   Genes: G_PA14_65420

86. GLYCOX1_PA, EC 1.4.3.19
   H2O + H+ + Dehydroglycine -> Ammonium + Glyoxylate  (cytosol)
   Genes: G_PA14_60270

87. ALCD1_ros, EC 1.11.1.6
   Hydrogen peroxide + Methanol -> 2 H2O + Formaldehyde  (cytosol)
   Genes: G_PA14_09150 or G_PA14_36810 or G_PA14_61040

88. GLBOX
   H2O + FAD + Glycine betaine <-> Formaldehyde + FADH2 + N,N-Dimethylglycine  (cytosol)
   Genes: G_PA14_71410 and G_PA14_71420

89. RDXRx, EC 1.18.1.1
   H+ + NAD+ + 2 Rubredoxin reduced -> NADH + 2 Rubredoxin oxidized  (cytosol)
   Genes: (G_PA14_70620 and G_PA14_70630) or (G_PA14_70620 and G_PA14_70630)

90. RDXRy, EC 1.18.1.1
   H+ + NADP+ + 2 Rubredoxin reduced -> NADPH + 2 Rubredoxin oxidized  (cytosol)
   Genes: (G_PA14_70620 and G_PA14_70630) or (G_PA14_70620 and G_PA14_70630)

91. BKACEr
   Acetyl-CoA + 3 dehydrocarnitine <-> Acetoacetate + Glycine betaine coenzyme A  (cytosol)
   Genes: G_PA14_71150

92. NODOx2, EC 1.14.12.17
   H+ + NADPH + 2 Nitric oxide -> H2O + NADP+ + Nitrous oxide  (cytosol)
   Genes: G_PA14_29640

93. NODOy2, EC 1.14.12.17
   H+ + NADH + 2 Nitric oxide -> H2O + NAD+ + Nitrous oxide  (cytosol)
   Genes: G_PA14_29640

94. 2-octaprenylphenol hydroxylase (rxn13107_pphn)
   NAD+ + Prephenate + 2-nonaprenylphenol -> NADH + CO2 + Phenylpyruvate + 2-nonaprenyl-6-hydroxyphenol  (cytosol)
   Genes: G_PA14_13290 and G_PA14_13300

95. NADHPYO
   H+ + NADH + pyocyanin -> NAD+ + reduced pyocyanin  (cytosol)

96. poly(3-hydroxyalkanoic acid) synthase (rxn13888), EC 2.3.1.-
   2 (S)-3-Hydroxydecanoyl-CoA <-> CoA + beta-hydroxydecanoyl-beta-hydroxydecanoyl-S-CoA  (cytosol)
   Genes: G_PA14_66820 or G_PA14_66840

97. unknown enzyme (rxn13796)
   H2O + beta-hydroxydecanoyl-beta-hydroxydecanoyl-S-CoA <-> H+ + CoA + 3-hydroxydecanoyl-3-hydroxydecanoate  (cytosol)

98. NADPHPYO
   H+ + NADPH + pyocyanin -> NADP+ + reduced pyocyanin  (cytosol)

99. UDP-N-acetyl-mannosamine aminase (rxn13912)
   Ammonium + UDP-N-acetyl-D-mannosamine <-> H+ + UDP-N-acetyl-D-mannosamine-3-N  (cytosol)

100. UDP-N-acetyl-mannosamine (2NAc3N) acid (CH3C=NH) addase (rxn13926)
   UDP-N-acetyl-D-mannosamine (2NAc3N) acid -> UDP-N-acetyl-D-mannosamine (2NAc(CH3C=NH)) acid  (cytosol)

101. Fuc2NAc-PP-undecap synthesis (rxn13833), EC 2.4.1.-
   Undecaprenyl phosphate + UDP-N-acetyl fucosamine <-> UMP + Fuc2NAc-PP-Undecaprenyl  (cytosol)
   Genes: G_PA14_23460

102. PYOO2exNET
   0.935 O2 + reduced pyocyanin -> 0.71 H2O + 0.58 H+ + 0.58 O2- + pyocyanin  (extracellular space)

103. SPODMex
   2 H+ + 2 O2- -> O2 + H2O2  (extracellular space)

104. G3PD2i, EC 1.1.1.94
   H+ + NADPH + Dihydroxyacetone phosphate -> NADP+ + Glycerol 3-phosphate  (cytosol)
   Genes: G_PA14_43640

105. rJB00260, EC 1.1.5.3
   Glycerol 3-phosphate + Ubiquinone-9 -> Dihydroxyacetone phosphate + Ubiquinol-9  (cytosol)
   Genes: G_PA14_17930

Genes: G_PA14_16700, G_PA14_43640, G_PA14_23070, G_PA14_60710, G_PA14_67740, G_PA14_19870, G_PA14_61770, G_PA14_25510, G_PA14_12400, G_PA14_47680, G_PA14_66920, G_PA14_08400, G_PA14_68955, G_PA14_23220, G_PA14_60470, G_PA14_66900, G_PA14_68980, G_PA14_00060, G_PA14_31750, G_PA14_17120, G_PA14_31760, G_PA14_62120, G_PA14_65500, G_PA14_31700, G_PA14_30670, G_PA14_11470, G_PA14_71220, G_PA14_12060, G_PA14_57425, G_PA14_62200, G_PA14_02550, G_PA14_02570, G_PA14_02580, G_PA14_02590, G_PA14_52910, G_PA14_58550, G_PA14_52150, G_PA14_58870, G_PA14_00250, G_PA14_17930, G_PA14_19470, G_PA14_61400, G_PA14_63090, G_PA14_33860, G_PA14_24640, G_PA14_01600, G_PA14_70940, G_PA14_04780, G_PA14_16390, G_PA14_37100, G_PA14_23270, G_PA14_43950, G_PA14_43940, G_PA14_67580, G_PA14_04980, G_PA14_45020, G_PA14_24170, G_PA14_51040, G_PA14_14010, G_PA14_60270, G_PA14_28180, G_PA14_19400, G_PA14_70100, G_PA14_00120, G_PA14_22050, G_PA14_14110, G_PA14_13500, G_PA14_33700, G_PA14_65420, G_PA14_66250, G_PA14_66240, G_PA14_66230, G_PA14_66220, G_PA14_66210, G_PA14_25880, G_PA14_25860, G_PA14_25840, G_PA14_65960, G_PA14_18380, G_PA14_09150, G_PA14_36810, G_PA14_61040, G_PA14_70620, G_PA14_70630, G_PA14_71150, G_PA14_71410, G_PA14_71420, G_PA14_29640, G_PA14_13290, G_PA14_13300, G_PA14_66820, G_PA14_66840, G_PA14_23460